Glycolysis / Gluconeogenesis in an organism or community that the file does not name
Subsystem of TBepi2973 (celawson87/reverseEcology), a genome-scale metabolic model of an organism or community that the file does not name. It holds 14 reactions and 18 genes.
The model file names no subsystems; reactions are grouped by the subsystem or pathway that their identifiers have in BiGG, VMH, KEGG or MetaCyc, so a group may be only a fragment of its pathway.

reaction | equation | compartment | EC | gene rule | PMID
2-Phospho-D-glycerate hydro-lyase | 2-Phospho-D-glycerate <-> H2O + Phosphoenolpyruvate | cytosol | 4.2.1.11 | TBepi2973_CDS_1677 | -
ATP:pyruvate O2-phosphotransferase | ATP + Pyruvate <-> Phosphoenolpyruvate + ADP | cytosol | 2.7.1.40 | TBepi2973_CDS_1574 | -
Acetaldehyde:NAD+ oxidoreductase | NAD + Acetaldehyde + H2O -> NADH + 2 H+ + Acetate | cytosol | 1.2.1.3, 1.2.1.5 | TBepi2973_CDS_1816 or TBepi2973_CDS_1527 or TBepi2973_CDS_1126 or TBepi2973_CDS_1815 | -
Acetate:CoA ligase (AMP-forming) | H+ + CoA + ATP + Acetate <-> Acetyl-CoA + PPi + AMP | cytosol | 6.2.1.1 | TBepi2973_CDS_1090 | -
acetyl-CoA:enzyme N6-(dihydrolipoyl)lysine S-acetyltransferase | Acetyl-CoA + Dihydrolipoamide <-> S-Acetyldihydrolipoamide + CoA | cytosol | 2.3.1.12 | TBepi2973_CDS_2042 | -
2-(alpha-Hydroxyethyl)thiamine diphosphate:lipoamide | 2-Hydroxyethyl-ThPP + Lipoamide <-> TPP + S-Acetyldihydrolipoamide | cytosol | 1.2.4.1 | TBepi2973_CDS_2043 and TBepi2973_CDS_2044 | -
pyruvate:thiamin diphosphate acetaldehydetransferase | H+ + TPP + Pyruvate -> 2-Hydroxyethyl-ThPP + CO2 | cytosol | 1.2.4.1, 2.2.1.6, 4.1.1.1 | (TBepi2973_CDS_1376 and TBepi2973_CDS_1375) or (TBepi2973_CDS_2043 and TBepi2973_CDS_2044) | -
GTP:oxaloacetate carboxy-lyase (transphosphorylating) | GTP + H+ + Oxaloacetate -> Phosphoenolpyruvate + CO2 + GDP | cytosol | 4.1.1.32 | TBepi2973_CDS_1860 | -
D-Glyceraldehyde-3-phosphate:NAD+ oxidoreductase(phosphorylating) | Glyceraldehyde3-phosphate + Phosphate + NAD <-> NADH + 1,3-Bisphospho-D-glycerate | cytosol | 1.2.1.12, 1.2.1.59 | TBepi2973_CDS_2022 | -
ATP:3-phospho-D-glycerate 1-phosphotransferase | ATP + H+ + 3-Phosphoglycerate <-> 1,3-Bisphospho-D-glycerate + ADP | cytosol | 2.7.2.3 | TBepi2973_CDS_2023 | -
2-Phospho-D-glycerate 2,3-phosphomutase | 2-Phospho-D-glycerate <-> 3-Phosphoglycerate | cytosol | 5.4.2.1, 5.4.2.11, 5.4.2.12 | TBepi2973_CDS_1261 | -
alpha-D-Glucose 6-phosphate ketol-isomerase | D-glucose-6-phosphate <-> beta-D-Glucose 6-phosphate | cytosol | 5.1.3.15, 5.3.1.9 | TBepi2973_CDS_1102 | -
beta-D-Glucose 6-phosphate ketol-isomerase | beta-D-Glucose 6-phosphate <-> D-fructose-6-phosphate | cytosol | 5.3.1.9 | TBepi2973_CDS_1102 | -
D-Glyceraldehyde-3-phosphate ketol-isomerase | Glyceraldehyde3-phosphate <-> Glycerone-phosphate | cytosol | 5.3.1.1 | TBepi2973_CDS_2024 | -